One subsystem of Leptolyngbya_sp.O-77 (paromita98/RECONSTRUCTION-OF-GENOME-SCALE-METABOLIC-MODEL), a genome-scale metabolic model of an organism or community that the file does not name: 4 reactions and 1 gene.

- D-glucose-6-phosphate <-> D-fructose-6-phosphate in the cytosol. D-glucose-6-phosphate aldose-ketose-isomerase (EC 5.3.1.9), encoded by NZ_AP017367_1_1253270_1251738. KEGG R00771; MetaNetX MNXR106678.
- beta-D-Glucose 6-phosphate <-> D-fructose-6-phosphate in the cytosol. beta-D-Glucose 6-phosphate ketol-isomerase (EC 5.3.1.9), encoded by NZ_AP017367_1_1253270_1251738.
- D-glucose-6-phosphate <-> beta-D-Glucose 6-phosphate in the cytosol. alpha-D-Glucose 6-phosphate ketol-isomerase (EC 5.3.1.9), encoded by NZ_AP017367_1_1253270_1251738.
- 6-O-phosphonato-alpha-D-glucopyranose <-> 6-O-phosphonato-beta-D-fructofuranose in the cytosol. alpha-D-Glucose 6-phosphate ketol-isomerase (EC 5.3.1.9), encoded by NZ_AP017367_1_1253270_1251738.

Subsystem: D-sorbitol biosynthesis I